867_or_mb1_mdr_rdr_dp_mb2_lib_bz_fix (JorgeAEP/JorgeEspejel_MasterThesis): Reactions with no subsystem
Organism: an organism or community that the file does not name
21 reactions and 13 genes.

1. Aryl alcohol dehydrogenase
   H+ + NADH + Phenylacetaldehyde <-> NAD+ + Phenylethyl alcohol  (cytosol)

2. Aconitase I
   Citrate <-> Cis-Aconitate + H2O  (cytosol)
   Genes: NKCLLO_03923

3. Aconitase II
   Cis-Aconitate + H2O <-> Isocitrate  (cytosol)
   Genes: NKCLLO_03923

4. Phosphoadenylyl selenate reductase  thioredoxin
   3'-Phosphoadenylylselenate + Reduced thioredoxin -> 2 H+ + Adenosine 3',5'-bisphosphate + Selenite + Oxidized thioredoxin  (cytosol)
   Genes: NKCLLO_01045 or NKCLLO_02202 or NKCLLO_03295

5. Anthranilate synthase (NH3)
   Chorismate + Ammonia -> Anthranilate + H2O + Pyruvate  (cytosol)
   Genes: NKCLLO_01706

6. CTP synthase (NH3)
   ATP + Ammonia + UTP -> ADP + CTP + H+ + Phosphate  (cytosol)
   Genes: NKCLLO_04269

7. Biomass reaction
   0.000223 10-Formyltetrahydrofolate [cytosol] + 0.513689 L-Alanine [cytosol] + 0.000223 S-Adenosyl-L-methionine [cytosol] + 0.295792 L-Arginine [cytosol] + 0.241055 L-Asparagine [cytosol] + 0.241055 L-Aspartate [cytosol] + 54.1248 ATP [cytosol] + 0.005205 Calcium [cytosol] + 0.005205 Chloride [cytosol] + 0.000576 CoA [cytosol] + 0.0001 Co2+ [cytosol] + 0.133508 CTP [cytosol] + 0.000709 Copper [cytosol] + 0.09158 L-Cysteine [cytosol] + 0.026166 DATP [cytosol] + 0.027017 DCTP [cytosol] + 0.027017 DGTP [cytosol] + 0.026166 DTTP [cytosol] + 0.000223 FAD [cytosol] + 0.006715 Fe2+ [cytosol] + 0.007808 Iron (Fe3+) [cytosol] + 0.26316 L-Glutamine [cytosol] + 0.26316 L-Glutamate [cytosol] + 0.612638 Glycine [cytosol] + 0.215096 GTP [cytosol] + 48.6015 H2O [cytosol] + 0.094738 L-Histidine [cytosol] + 0.290529 L-Isoleucine [cytosol] + 0.195193 Potassium [cytosol] + 0.019456 KDO(2)-lipid IV(A) [periplasm] + 0.450531 L-Leucine [cytosol] + 0.343161 L-Lysine [cytosol] + 0.153686 L-Methionine [cytosol] + 0.008675 Magnesium [cytosol] + 0.000223 5,10-Methylenetetrahydrofolate [cytosol] + 0.000691 Manganese [cytosol] + 0.0001 Menaquinol 8 [cytosol] + 0.013894 Two disacharide linked murein units, pentapeptide crosslinked tetrapeptide (A2pm->D-ala) (middle of chain) [periplasm] + 0.001831 NAD+ [cytosol] + 0.000447 NADP+ [cytosol] + 0.017868 Phosphatidylethanolamine (dihexadecanoyl, n-C16:0) [cytosol] + 0.045946 Phosphatidylethanolamine (dihexadecanoyl, n-C16:0) [periplasm] + 0.054154 Phosphatidylethanolamine (dihexadec-9enoyl, n-C16:1) [cytosol] + 0.02106 Phosphatidylethanolamine (dihexadec-9enoyl, n-C16:1) [periplasm] + 0.185265 L-Phenylalanine [cytosol] + 0.000223 Protoheme [cytosol] + 0.221055 L-Proline [cytosol] + 0.000223 Pyridoxal 5'-phosphate [cytosol] + 0.000223 Riboflavin [cytosol] + 0.215792 L-Serine [cytosol] + 0.000223 Siroheme [cytosol] + 0.004338 Sulfate [cytosol] + 0.000223 5,6,7,8-Tetrahydrofolate [cytosol] + 0.000223 Thiamine diphosphate [cytosol] + 0.253687 L-Threonine [cytosol] + 0.056843 L-Tryptophan [cytosol] + 0.137896 L-Tyrosine [cytosol] + 0.144104 UTP [cytosol] + 0.423162 L-Valine [cytosol] + 0.000341 Zinc [cytosol] -> 53.95 ADP [cytosol] + 53.95 H+ [cytosol] + 53.9457 Phosphate [cytosol] + 0.773903 Diphosphate [cytosol]

8. Dihydromonapterin reductase
   Dihydromonapterin + H+ + NADH -> NAD+ + Tetrahydromonapterin  (cytosol)
   Genes: NKCLLO_01416

9. Glutamine synthetase
   ATP + L-Glutamate + Ammonia -> ADP + L-Glutamine + Phosphate  (cytosol)
   Genes: NKCLLO_00331

10. Glycine oxidase
   Glycine + H2O + O2 -> Glyoxylate + Hydrogen peroxide + H+ + Ammonia  (cytosol)
   Genes: NKCLLO_02626

11. Glutaredoxin reductase, EC 1.8.4.2
   Glutaredoxin (oxidized) + 2 Reduced glutathione -> Glutaredoxin (reduced) + Oxidized glutathione  (cytosol)
   MetaNetX MNXR100431

12. 2--hydroxyphenylacetate hydroxylase
   2-Hydroxyphenylacetate + H+ + NADH + O2 -> H2O + Homogentisate + NAD+  (cytosol)

13. Naphthoate synthase a
   H+ + O-Succinylbenzoyl-CoA -> 1,4-Dihydroxy-2-naphthoyl-CoA + H2O  (cytosol)
   Genes: NKCLLO_00661

14. Naphthoate synthase b
   1,4-Dihydroxy-2-naphthoyl-CoA + H2O -> CoA + 1,4-Dihydroxy-2-naphthoate + H+  (cytosol)

15. Pyrodoxine-5-phosphate synthase a
   NAD+ + O-Phospho-4-hydroxy-L-threonine -> 2-Amino-3-oxo-4-phosphonooxybutyrate + H+ + NADH  (cytosol)
   Genes: NKCLLO_02643

16. Pyrodoxine-5-phosphate synthase b
   2-Amino-3-oxo-4-phosphonooxybutyrate + H+ -> 3-Amino-2-oxopropyl phosphate + CO2  (cytosol)

17. Pyrodoxine-5-phosphate synthase c
   3-Amino-2-oxopropyl phosphate + 1-deoxy-D-xylulose 5-phosphate <-> 2 H2O + H+ + Pyridoxine 5'-phosphate + Phosphate  (cytosol)
   Genes: NKCLLO_03631

18. Tryptophan synthase
   C'-(3-Indolyl)-glycerol 3-phosphate -> Glyceraldehyde 3-phosphate + Indole  (cytosol)
   Genes: NKCLLO_01711

19. Tryptophan synthase
   Indole + L-Serine <-> H2O + L-Tryptophan  (cytosol)
   Genes: NKCLLO_01711

20. Aromatic amino acid aminotransferase tryptophan
   4-Methyl-2-oxopentanoate + L-Tryptophan <-> Indolepyruvate + L-Leucine  (cytosol)

21. Aromatic amino acid aminotransferase tryptophan
   (S)-3-Methyl-2-oxopentanoate + L-Tryptophan <-> L-Isoleucine + Indolepyruvate  (cytosol)